# Fatty acid metabolism - Microcella daejeonensis
KEGG pathway mdb01212
Organism: Microcella daejeonensis (Prokaryotes > Bacteria > Actinomycetota > Microcella)
Genes are placed on KEGG's reference pathway by orthology. The organism may not use every step.
Class: Pathway map

beta-Oxidation (module M00087, partly present)
1. Palmitoyl-CoA => trans-Hexadec-2-enoyl-CoA. Palmitoyl-CoA + FAD <=> trans-Hexadec-2-enoyl-CoA + FADH2 (R01279, EC 1.3.3.6). Catalysed by acyl-CoA oxidase: OVN18_03830.
2. trans-Hexadec-2-enoyl-CoA <=> (S)-3-Hydroxyhexadecanoyl-CoA. (S)-3-Hydroxyhexadecanoyl-CoA <=> trans-Hexadec-2-enoyl-CoA + H2O (R04738, EC 4.2.1.17). Catalysed by enoyl-CoA hydratase: OVN18_06085.
3. (S)-3-Hydroxyhexadecanoyl-CoA <=> 3-Oxopalmitoyl-CoA. Reaction R04737. No gene is listed for this step.
4. 3-Oxopalmitoyl-CoA <=> Tetradecanoyl-CoA + Acetyl-CoA. Tetradecanoyl-CoA + Acetyl-CoA <=> CoA + 3-Oxopalmitoyl-CoA (R03991, EC 2.3.1.16). Catalysed by acetyl-CoA acyltransferase: OVN18_11485.
5. Tetradecanoyl-CoA => trans-Tetradec-2-enoyl-CoA. Tetradecanoyl-CoA + FAD <=> trans-Tetradec-2-enoyl-CoA + FADH2 (R03990, EC 1.3.3.6). Catalysed by acyl-CoA oxidase: OVN18_03830.
6. trans-Tetradec-2-enoyl-CoA <=> (S)-3-Hydroxytetradecanoyl-CoA. (S)-3-Hydroxytetradecanoyl-CoA <=> trans-Tetradec-2-enoyl-CoA + H2O (R04740, EC 4.2.1.17). Catalysed by enoyl-CoA hydratase: OVN18_06085.
7. (S)-3-Hydroxytetradecanoyl-CoA <=> 3-Oxotetradecanoyl-CoA. Reaction R04739. No gene is listed for this step.
8. 3-Oxotetradecanoyl-CoA <=> Lauroyl-CoA + Acetyl-CoA. Lauroyl-CoA + Acetyl-CoA <=> CoA + 3-Oxotetradecanoyl-CoA (R03858, EC 2.3.1.16). Catalysed by acetyl-CoA acyltransferase: OVN18_11485.
9. Lauroyl-CoA => 2-trans-Dodecenoyl-CoA. Lauroyl-CoA + FAD <=> 2-trans-Dodecenoyl-CoA + FADH2 (R03857, EC 1.3.3.6). Catalysed by acyl-CoA oxidase: OVN18_03830.
10. 2-trans-Dodecenoyl-CoA <=> (S)-3-Hydroxydodecanoyl-CoA. (S)-3-Hydroxydodecanoyl-CoA <=> 2-trans-Dodecenoyl-CoA + H2O (R04170, EC 4.2.1.17). Catalysed by enoyl-CoA hydratase: OVN18_06085.
11. (S)-3-Hydroxydodecanoyl-CoA <=> 3-Oxododecanoyl-CoA. Reaction R04741. No gene is listed for this step.
12. 3-Oxododecanoyl-CoA <=> Decanoyl-CoA + Acetyl-CoA. Decanoyl-CoA + Acetyl-CoA <=> CoA + 3-Oxododecanoyl-CoA (R04742, EC 2.3.1.16). Catalysed by acetyl-CoA acyltransferase: OVN18_11485.
13. Decanoyl-CoA => trans-Dec-2-enoyl-CoA. Decanoyl-CoA + FAD <=> trans-Dec-2-enoyl-CoA + FADH2 (R04754, EC 1.3.3.6). Catalysed by acyl-CoA oxidase: OVN18_03830.
14. trans-Dec-2-enoyl-CoA <=> (S)-Hydroxydecanoyl-CoA. (S)-Hydroxydecanoyl-CoA <=> trans-Dec-2-enoyl-CoA + H2O (R04744, EC 4.2.1.17). Catalysed by enoyl-CoA hydratase: OVN18_06085.
15. (S)-Hydroxydecanoyl-CoA <=> 3-Oxodecanoyl-CoA. Reaction R04743. No gene is listed for this step.
16. 3-Oxodecanoyl-CoA <=> Octanoyl-CoA + Acetyl-CoA. Octanoyl-CoA + Acetyl-CoA <=> CoA + 3-Oxodecanoyl-CoA (R03778, EC 2.3.1.16). Catalysed by acetyl-CoA acyltransferase: OVN18_11485.
17. Octanoyl-CoA => trans-Oct-2-enoyl-CoA. Octanoyl-CoA + FAD <=> trans-Oct-2-enoyl-CoA + FADH2 (R03777, EC 1.3.3.6). Catalysed by acyl-CoA oxidase: OVN18_03830.
18. trans-Oct-2-enoyl-CoA <=> (S)-3-Hydroxyoctanoyl-CoA. (S)-3-Hydroxyoctanoyl-CoA <=> trans-Oct-2-enoyl-CoA + H2O (R04746, EC 4.2.1.17). Catalysed by enoyl-CoA hydratase: OVN18_06085.
19. (S)-3-Hydroxyoctanoyl-CoA <=> 3-Oxooctanoyl-CoA. Reaction R04745. No gene is listed for this step.
20. 3-Oxooctanoyl-CoA <=> Hexanoyl-CoA + Acetyl-CoA. Hexanoyl-CoA + Acetyl-CoA <=> CoA + 3-Oxooctanoyl-CoA (R04747, EC 2.3.1.16). Catalysed by acetyl-CoA acyltransferase: OVN18_11485.
21. Hexanoyl-CoA => trans-Hex-2-enoyl-CoA. Hexanoyl-CoA + FAD <=> trans-Hex-2-enoyl-CoA + FADH2 (R04751, EC 1.3.3.6). Catalysed by acyl-CoA oxidase: OVN18_03830.
22. trans-Hex-2-enoyl-CoA <=> (S)-Hydroxyhexanoyl-CoA. (S)-Hydroxyhexanoyl-CoA <=> trans-Hex-2-enoyl-CoA + H2O (R04749, EC 4.2.1.17). Catalysed by enoyl-CoA hydratase: OVN18_06085.
23. (S)-Hydroxyhexanoyl-CoA <=> 3-Oxohexanoyl-CoA. Reaction R04748. No gene is listed for this step.
24. 3-Oxohexanoyl-CoA <=> Butanoyl-CoA + Acetyl-CoA. Acetyl-CoA + Butanoyl-CoA <=> CoA + 3-Oxohexanoyl-CoA (R01177, EC 2.3.1.16, 2.3.1.9). Catalysed by acetyl-CoA C-acetyltransferase: OVN18_10535; acetyl-CoA acyltransferase: OVN18_11485.
25. Butanoyl-CoA <=> Crotonoyl-CoA. Butanoyl-CoA + FAD <=> FADH2 + Crotonoyl-CoA (R01175, EC 1.3.3.6). Catalysed by acyl-CoA oxidase: OVN18_03830.
26. Crotonoyl-CoA <=> (S)-3-Hydroxybutanoyl-CoA. (S)-3-Hydroxybutanoyl-CoA <=> Crotonoyl-CoA + H2O (R03026, EC 4.2.1.17). Catalysed by enoyl-CoA hydratase: OVN18_06085.
27. (S)-3-Hydroxybutanoyl-CoA <=> Acetoacetyl-CoA. Reaction R01975. No gene is listed for this step.
28. Acetoacetyl-CoA <=> Acetyl-CoA. 2 Acetyl-CoA <=> CoA + Acetoacetyl-CoA (R00238, EC 2.3.1.16, 2.3.1.9). Catalysed by acetyl-CoA C-acetyltransferase: OVN18_10535; acetyl-CoA acyltransferase: OVN18_11485.

Fatty acid biosynthesis, initiation (module M00082, partly present)
1. Acetyl-CoA => Malonyl-CoA. ATP + Acetyl-CoA + HCO3- <=> ADP + Orthophosphate + Malonyl-CoA (R00742, EC 6.4.1.2). Catalysed by acetyl-CoA/propionyl-CoA/long-chain acyl-CoA carboxylase, biotin carboxylase, biotin carboxyl carrier protein: OVN18_02475, OVN18_09905.
2. Malonyl-CoA => Malonyl-[acyl-carrier protein]. Malonyl-CoA + Acyl-carrier protein <=> CoA + Malonyl-[acyl-carrier protein] (R01626, EC 2.3.1.39). Catalysed by [acyl-carrier-protein] S-malonyltransferase: OVN18_11210.
3. From the substrate of step 1: Acetyl-CoA => Acetyl-[acyl-carrier protein]. Reaction R01624. No gene is listed for this step.
4. Acetyl-[acyl-carrier protein] + Malonyl-[acyl-carrier protein] => Acetoacetyl-[acp]. Acetyl-[acyl-carrier protein] + Malonyl-[acyl-carrier protein] <=> Acetoacetyl-[acp] + CO2 + Acyl-carrier protein (R04355, EC 2.3.1.179). Catalysed by 3-oxoacyl-[acyl-carrier-protein] synthase II: OVN18_11195.
  Alternative to steps 3-4: Acetyl-CoA + Malonyl-[acyl-carrier protein] => Acetoacetyl-[acp]. Acetyl-CoA + Malonyl-[acyl-carrier protein] <=> Acetoacetyl-[acp] + CoA + CO2 (R10707, EC 2.3.1.180). Catalysed by 3-oxoacyl-[acyl-carrier-protein] synthase III: OVN18_11205.

Further reactions
  Acetoacetyl-[acp] => (3R)-3-Hydroxybutanoyl-[acyl-carrier protein]. (3R)-3-Hydroxybutanoyl-[acyl-carrier protein] + NADP+ <=> Acetoacetyl-[acp] + NADPH + H+ (R04533, EC 1.1.1.100). Catalysed by 3-oxoacyl-[acyl-carrier protein] reductase: OVN18_05035, OVN18_08485, fabG (OVN18_12080).
  Butyryl-[acp] + Malonyl-[acyl-carrier protein] => 3-Oxohexanoyl-[acp]. Butyryl-[acp] + Malonyl-[acyl-carrier protein] <=> 3-Oxohexanoyl-[acp] + CO2 + Acyl-carrier protein (R04952, EC 2.3.1.179). Catalysed by 3-oxoacyl-[acyl-carrier-protein] synthase II: OVN18_11195.
  3-Oxohexanoyl-[acp] => (3R)-3-Hydroxyhexanoyl-[acyl-carrier protein]. (3R)-3-Hydroxyhexanoyl-[acyl-carrier protein] + NADP+ <=> 3-Oxohexanoyl-[acp] + NADPH + H+ (R04953, EC 1.1.1.100). Catalysed by 3-oxoacyl-[acyl-carrier protein] reductase: OVN18_05035, OVN18_08485, fabG.
  Hexanoyl-[acp] + Malonyl-[acyl-carrier protein] => 3-Oxooctanoyl-[acp]. Hexanoyl-[acp] + Malonyl-[acyl-carrier protein] <=> 3-Oxooctanoyl-[acp] + CO2 + Acyl-carrier protein (R04957, EC 2.3.1.179). Catalysed by 3-oxoacyl-[acyl-carrier-protein] synthase II: OVN18_11195.
  3-Oxooctanoyl-[acp] => (3R)-3-Hydroxyoctanoyl-[acyl-carrier protein]. (3R)-3-Hydroxyoctanoyl-[acyl-carrier protein] + NADP+ <=> 3-Oxooctanoyl-[acp] + NADPH + H+ (R04536, EC 1.1.1.100). Catalysed by 3-oxoacyl-[acyl-carrier protein] reductase: OVN18_05035, OVN18_08485, fabG.
  Octanoyl-[acp] + Malonyl-[acyl-carrier protein] => 3-Oxodecanoyl-[acp]. Octanoyl-[acp] + Malonyl-[acyl-carrier protein] <=> 3-Oxodecanoyl-[acp] + CO2 + Acyl-carrier protein (R04960, EC 2.3.1.179). Catalysed by 3-oxoacyl-[acyl-carrier-protein] synthase II: OVN18_11195.
  3-Oxodecanoyl-[acp] => (3R)-3-Hydroxydecanoyl-[acyl-carrier protein]. (3R)-3-Hydroxydecanoyl-[acyl-carrier protein] + NADP+ <=> 3-Oxodecanoyl-[acp] + NADPH (R04534, EC 1.1.1.100). Catalysed by 3-oxoacyl-[acyl-carrier protein] reductase: OVN18_05035, OVN18_08485, fabG.
  Decanoyl-[acp] + Malonyl-[acyl-carrier protein] => 3-Oxododecanoyl-[acp]. Decanoyl-[acp] + Malonyl-[acyl-carrier protein] <=> 3-Oxododecanoyl-[acp] + CO2 + Acyl-carrier protein (R04963, EC 2.3.1.179). Catalysed by 3-oxoacyl-[acyl-carrier-protein] synthase II: OVN18_11195.
  3-Oxododecanoyl-[acp] => (3R)-3-Hydroxydodecanoyl-[acyl-carrier protein]. (3R)-3-Hydroxydodecanoyl-[acyl-carrier protein] + NADP+ <=> 3-Oxododecanoyl-[acp] + NADPH + H+ (R04964, EC 1.1.1.100). Catalysed by 3-oxoacyl-[acyl-carrier protein] reductase: OVN18_05035, OVN18_08485, fabG.
  Dodecanoyl-[acyl-carrier protein] + Malonyl-[acyl-carrier protein] => 3-Oxotetradecanoyl-[acp]. Dodecanoyl-[acyl-carrier protein] + Malonyl-[acyl-carrier protein] <=> 3-Oxotetradecanoyl-[acp] + CO2 + Acyl-carrier protein (R04726, EC 2.3.1.179). Catalysed by 3-oxoacyl-[acyl-carrier-protein] synthase II: OVN18_11195.
  3-Oxotetradecanoyl-[acp] => (3R)-3-Hydroxytetradecanoyl-[acyl-carrier protein]. (3R)-3-Hydroxytetradecanoyl-[acyl-carrier protein] + NADP+ <=> 3-Oxotetradecanoyl-[acp] + NADPH + H+ (R04566, EC 1.1.1.100). Catalysed by 3-oxoacyl-[acyl-carrier protein] reductase: OVN18_05035, OVN18_08485, fabG.
  Tetradecanoyl-[acp] + Malonyl-[acyl-carrier protein] => 3-Oxohexadecanoyl-[acp]. Tetradecanoyl-[acp] + Malonyl-[acyl-carrier protein] <=> 3-Oxohexadecanoyl-[acp] + CO2 + Acyl-carrier protein (R04968, EC 2.3.1.179). Catalysed by 3-oxoacyl-[acyl-carrier-protein] synthase II: OVN18_11195.
  3-Oxohexadecanoyl-[acp] => (3R)-3-Hydroxypalmitoyl-[acyl-carrier protein]. (3R)-3-Hydroxypalmitoyl-[acyl-carrier protein] + NADP+ <=> 3-Oxohexadecanoyl-[acp] + NADPH + H+ (R04543, EC 1.1.1.100). Catalysed by 3-oxoacyl-[acyl-carrier protein] reductase: OVN18_05035, OVN18_08485, fabG.
  (6Z,9Z,12Z,15Z,18Z,21Z)-Tetracosahexaenoyl-CoA => (2E,6Z,9Z,12Z,15Z,18Z,21Z)-Tetracosaheptaenoyl-CoA. (6Z,9Z,12Z,15Z,18Z,21Z)-Tetracosahexaenoyl-CoA + Oxygen <=> (2E,6Z,9Z,12Z,15Z,18Z,21Z)-Tetracosaheptaenoyl-CoA + Hydrogen peroxide (R07934, EC 1.3.3.6). Catalysed by acyl-CoA oxidase: OVN18_03830.
  (6Z,9Z,12Z,15Z,18Z)-Tetracosapentaenoyl-CoA => (2E,6Z,9Z,12Z,15Z,18Z)-Tetracosahexaenoyl-CoA. (6Z,9Z,12Z,15Z,18Z)-Tetracosapentaenoyl-CoA + Oxygen <=> (2E,6Z,9Z,12Z,15Z,18Z)-Tetracosahexaenoyl-CoA + Hydrogen peroxide (R07950, EC 1.3.3.6). Catalysed by acyl-CoA oxidase: OVN18_03830.
  Hexadecanoic acid => Palmitoyl-CoA. ATP + Hexadecanoic acid + CoA <=> AMP + Palmitoyl-CoA + Diphosphate (R01280, EC 6.2.1.3). Catalysed by long-chain-fatty-acid---CoA ligase: OVN18_04300, OVN18_12710.
  Hexadecanoyl-[acp] => 3-Oxostearoyl-[acp]. Hexadecanoyl-[acp] + Malonyl-[acyl-carrier protein] <=> 3-Oxostearoyl-[acp] + Acyl-carrier protein + CO2 (R07762, EC 2.3.1.179). Catalysed by 3-oxoacyl-[acyl-carrier-protein] synthase II: OVN18_11195.
  3-Oxostearoyl-[acp] => (3R)-3-Hydroxyoctadecanoyl-[acyl-carrier protein]. 3-Oxostearoyl-[acp] + NADPH + H+ <=> (3R)-3-Hydroxyoctadecanoyl-[acyl-carrier protein] + NADP+ (R07763, EC 1.1.1.100). Catalysed by 3-oxoacyl-[acyl-carrier protein] reductase: OVN18_05035, OVN18_08485, fabG.

Modules complete in this genome
  beta-Oxidation, acyl-CoA synthesis (M00086)
